One subsystem of AGORA2 Corynebacterium matruchotii ATCC 14266, a genome-scale metabolic model of Corynebacterium matruchotii ATCC 14266, version 2.01: 14 reactions and 17 genes.

1. aspartate kinase, irreversible
   L-aspartate + ATP -> 4-Phospho-L-aspartate + ADP  (cytosol)
   Genes: HMPREF0299_RS00590

2. aspartate-semialdehyde dehydrogenase, EC 1.2.1.11
   L-Aspartate 4-semialdehyde + NADP+ + phosphate <-> 4-Phospho-L-aspartate + H+ + NADPH  (cytosol)
   Genes: HMPREF0299_RS00595

3. homoserine dehydrogenase (NADH), EC 1.1.1.3
   L-homoserine + NAD+ <-> L-Aspartate 4-semialdehyde + H+ + NADH  (cytosol)
   Genes: HMPREF0299_RS11275

4. homoserine dehydrogenase (NADPH), EC 1.1.1.3
   L-homoserine + NADP+ <-> L-Aspartate 4-semialdehyde + H+ + NADPH  (cytosol)
   Genes: HMPREF0299_RS11275

5. homoserine kinase, EC 2.7.1.39
   ATP + L-homoserine -> ADP + H+ + O-phosphonato-L-homoserine(2-)  (cytosol)
   Genes: thrB

6. Threonine Synthase, EC 4.2.3.1
   H2O + O-phosphonato-L-homoserine(2-) -> phosphate + L-threonine  (cytosol)
   Genes: thrC

7. L-Threonine Deaminase, EC 4.3.1.19
   L-threonine -> 2-Oxobutanoate + Ammonium  (cytosol)
   Genes: ilvA

8. 3-Phospho-D-glycerateNAD+ 2-oxidoreductase, EC 1.1.1.95
   3-Phospho-D-glycerate + NAD+ <-> 3-phosphonatooxypyruvate(3-) + H+ + NADH  (cytosol)
   Genes: serA

9. Phosphoserine Transaminase, EC 2.6.1.52
   3-phosphonatooxypyruvate(3-) + L-glutamate -> 2-Oxoglutarate + O-Phospho-L-serine  (cytosol)
   Genes: serC

10. Phosphoserine Phosphatase (L-Serine), EC 3.1.3.3
   H2O + O-Phospho-L-serine -> phosphate + L-serine  (cytosol)
   Genes: HMPREF0299_RS00890 or HMPREF0299_RS03090 or serB

11. Glycine Hydroxymethyltransferase, Reversible, EC 2.1.2.1
   L-serine + 5,6,7,8-Tetrahydrofolate <-> Glycine + H2O + 5,10-Methylenetetrahydrofolate  (cytosol)
   Genes: glyA

12. glycine-cleavage complex, EC 1.4.4.2
   Glycine + H+ + Lipoylprotein -> S-Aminomethyldihydrolipoylprotein + CO2  (cytosol)
   Genes: gcvP

13. glycine cleavage complex, EC 2.1.2.10
   S-Aminomethyldihydrolipoylprotein + 5,6,7,8-Tetrahydrofolate -> Dihydrolipolprotein + 5,10-Methylenetetrahydrofolate + Ammonium  (cytosol)
   Genes: gcvT and gcvH

14. glycine-cleavage complex, EC 1.8.1.4
   Dihydrolipolprotein + NAD+ -> H+ + Lipoylprotein + NADH  (cytosol)
   Genes: (lpdA or HMPREF0299_RS02245) or (gcvH and gcvP) or (gcvH and unknown genes

Subsystem: Glycine, serine, alanine, and threonine metabolism